One subsystem of AGORA2 Salmonella enterica subsp enterica serovar Agona str 04 O 05, a genome-scale metabolic model of Salmonella enterica subsp enterica serovar Agona str 04 O 05, version 2.01: 13 reactions and 36 genes.

1. 2-Hydroxy-3-oxoadipate glyoxylate-lyase (carboxylating)
   2-Hydroxy-3-oxoadipate + CO2 <-> 2-Oxoglutarate + glyoxylate + H+  (cytosol)
   Genes: SA04_RS12905

2. glyoxalate carboligase, EC 4.1.1.47
   2 glyoxylate + H+ -> 2-Hydroxy-3-oxopropanoate + CO2  (cytosol)
   Genes: SA04_RS15965 or WP_001096868.1
   MetaNetX MNXR2736

3. hydroxypyruvate isomerase, EC 5.3.1.22
   3-hydroxypyruvate <-> 2-Hydroxy-3-oxopropanoate  (cytosol)
   Genes: SA04_RS15960 or WP_000943594.1 or SA04_RS07540
   MetaNetX MNXR3014

4. tartronate semialdehyde reductase irreversible
   2-Hydroxy-3-oxopropanoate + H+ + NADH -> D-glycerate + NAD+  (cytosol)
   Genes: (WP_000765815.1 or WP_000178106.1 or SA04_RS15955 or SA04_RS12050) or (SA04_RS12050 or WP_000765815.1 or WP_000178106.1 or SA04_RS15955)

5. Glycerate Kinase, EC 2.7.1.165, 2.7.1.31
   ATP + D-glycerate -> D-Glycerate 2-phosphate + ADP + H+  (cytosol)
   Genes: SA04_RS26845 or SA04_RS09615
   KEGG R08572; MetaNetX MNXR100329

6. tartronate semialdehyde reductase, NADP, EC 1.1.1.60
   2-Hydroxy-3-oxopropanoate + H+ + NADPH <-> D-glycerate + NADP+  (cytosol)
   Genes: (SA04_RS12050 or WP_000765815.1 or SA04_RS15955 or WP_000178106.1) or (SA04_RS12050 or WP_000765815.1 or WP_000178106.1 or SA04_RS15955)
   MetaNetX MNXR6034

7. Glyoxylate Oxidase
   glyoxylate + H2O + NAD+ -> 2 H+ + NADH + oxalate(2-)  (cytosol)
   Genes: WP_001075642.1 or WP_000985847.1 or WP_000153505.1 or WP_001097674.1 or WP_000183988.1 or SA04_RS23255
   MetaNetX MNXR100304

8. Glyoxylate synthase, reversible, EC 2.3.3.9
   CoA + H+ + L-malate <-> Acetyl-CoA + glyoxylate + H2O  (cytosol)
   Genes: 1265657.3.1687_44.peg
   MetaNetX MNXR3388

9. formamidase, EC 3.5.1.49
   Formamide + H2O -> Formate + Ammonium  (cytosol)

10. Formate Dehydrogenase, EC 1.2.1.2
   Formate + NAD+ -> CO2 + NADH  (cytosol)
   Genes: SA04_RS17070 or (SA04_RS05790 or SA04_RS05785) or SA04_RS17065 or SA04_RS06170 or SA04_RS20315 or SA04_RS20320 or SA04_RS20325
   Rhea 15988; KEGG R00519; MetaNetX MNXR99475

11. lacaldehyde reductase (S-propane-1,2-diol forming), EC 1.1.1.77
   H+ + (S)-lactaldehyde + NADH <-> (S)-propane-1,2-diol + NAD+  (cytosol)
   Genes: (SA04_RS07855 or WP_000009261.1 or WP_000013562.1) or (WP_000013562.1 or WP_000009261.1 or SA04_RS07855)
   Rhea 15936; KEGG R02258; MetaNetX MNXR95714

12. Phosphoglycolate Phosphatase, EC 3.1.3.18
   2-phosphonatoglycolate(3-) + H2O -> glycolate + phosphate  (cytosol)
   Genes: SA04_RS28380 or WP_000359652.1
   MetaNetX MNXR4193

13. L(+)-tartrate dehydratase, EC 4.2.1.32
   L-tartrate -> H2O + Oxaloacetate  (cytosol)
   Genes: SA04_RS15000 or (SA04_RS26095 or SA04_RS29980 or SA04_RS14995)
   MetaNetX MNXR8544

Subsystem: Glyoxylate and dicarboxylate metabolism